220927.3 (emmamglass/ProbioticsAndWomensHealth): Pyruvate metabolism
Organism: Mycobacterium saskatchewanense
16 reactions and 56 genes.
The model file names no subsystems; reactions are grouped by the subsystem or pathway that their identifiers have in BiGG, VMH, KEGG or MetaCyc, so a group may be only a fragment of its pathway.
Identifiers like mmm:W7S_08870 are KEGG genes, often of other species, which seem to stand in for this genome's matching genes.

- (R)-S-Lactoylglutathione <-> GSH + 2-Oxopropanal in the cytosol. (R)-S-Lactoylglutathione methylglyoxal-lyase (isomerizing) (EC 4.4.1.5), encoded by mmm:W7S_08870 or ssyi:EKG83_32570 or win:WPG_1463 or mva:Mvan_5896 or spmi:K663_18071 or bsol:FSW04_24995 or mavi:RC58_17485 or hmar:HVMH_1685 or btk:BT9727_2965 or sgp:SpiGrapes_0114 or mid:MIP_03025 or pbv:AR543_15835 or spri:SPRI_6735.
- H2O + (R)-S-Lactoylglutathione <-> D-Lactate + GSH + H+ in the cytosol. Glyoxalase Ii (EC 3.1.2.6), encoded by dly:Dehly_0769 or mshg:MSG_01967 or nno:NONO_c22870 or myr:MYRA21_1437 or alig:NCTC10568_01104 or hde:HDEF_2129 or srg:XF24_00487 or kie:NCTC12125_02028 or fpla:A4U99_17675 or obg:Verru16b_00079 or mfj:MFLOJ_54040.
- 2 Cytochrome c3+ + D-Lactate <-> Pyruvate + 2 H+ + 2 Cytochrome c2+ in the cytosol. (R)-Lactate:ferricytochrome-c 2-oxidoreductase (EC 1.1.2.4), encoded by rru:Rru_A0442.
- Ferricytochrome b1 + H2O + Pyruvate <-> Ferrocytochrome b1 + CO2 + Acetate + 2 H+ in the cytosol. Pyruvate:Ubiquinone Oxidoreductase (EC 1.2.5.1), encoded by myo:OEM_39870 or nre:BES08_27935 or nah:F5544_32900.
- ATP + Acetate -> Acetyl adenylate + PPi in the cytosol. ATP:acetate adenylyltransferase (EC 6.2.1.1), encoded by mkn:MKAN_04185 or hyb:Q5W_03760 or mia:OCU_04130 or lok:Loa_02491 or tsc:TSC_c07440 or mgi:Mflv_4983 or rch:RUM_09930.
- CoA + Acetyl adenylate <-> AMP + Acetyl-CoA + H+ in the cytosol. Acetyl Adenylate:Coa Acetyltransferase (EC 6.2.1.1), encoded by mkn:MKAN_04185 or hyb:Q5W_03760 or mia:OCU_04130 or lok:Loa_02491 or tsc:TSC_c07440 or mgi:Mflv_4983 or rch:RUM_09930.
- H2O + Acetyl-CoA + Glyoxalate -> CoA + H+ + L-Malate in the cytosol. Malate Synthase (EC 2.3.3.9, 4.1.3.2), encoded by mchi:AN480_14240.
- NAD + L-Malate <-> NADH + CO2 + Pyruvate in the cytosol. 'malic' enzyme (EC 1.1.1.38, 1.1.1.39), encoded by mhad:B586_07800 or gob:Gobs_0212 or cyi:CBM981_0512 or mfj:MFLOJ_54020.
- 2 Cytochrome c3+ + L-Lactate <-> Pyruvate + 2 H+ + 2 Cytochrome c2+ in the cytosol. L-Lactate Dehydrogenase (Ferricytochrome) (EC 1.1.2.3), encoded by mpa:MAP_4154 or mmm:W7S_12975.
- ATP + Phosphate + Pyruvate -> PPi + AMP + Phosphoenolpyruvate + 2 H+ in the cytosol. Ppdk (EC 2.7.9.1), encoded by nsr:NS506_06829 or mhad:B586_07215.
- H2O + CO2 + Phosphoenolpyruvate <-> Phosphate + Oxaloacetate + H+ in the cytosol. Phosphoenolpyruvate Carboxylase (EC 4.1.1.31), encoded by mmal:CKJ54_14840.
- FAD + L-Malate <-> Oxaloacetate + FADH2 in the cytosol. (S)-Malate:(acceptor) oxidoreductase (EC 1.1.5.4), encoded by mpa:MAP_2921c.
- NTP + Pyruvate <-> NDP + Phosphoenolpyruvate + H+ in the cytosol. NTP:pyruvate O2-phosphotransferase (EC 2.7.1.40), encoded by mfj:MFLOJ_15390 or mlp:MLM_2537 or mpa:MAP_1310 or mdr:MDOR_01350.
- H2O + ATP + Pyruvate -> Phosphate + AMP + Phosphoenolpyruvate + 3 H+ in the cytosol. ATP:pyruvate, water phosphotransferase (EC 2.7.9.2), encoded by mkn:MKAN_03630 or mid:MIP_00303.
- L-Lactate + O2 -> H2O + CO2 + Acetate in the cytosol. (S)-Lactate:oxygen 2-oxidoreductase(decarboxylating) (EC 1.13.12.4), encoded by mpa:MAP_2959c or mav:MAV_3747.
- Acetylphosphate + H2O -> Phosphate + Acetate + H+ in the cytosol. Acylphosphatase (EC 3.6.1.7), encoded by mit:OCO_36180 or pecq:AD017_30410.